filtered-Reactions.tbl (DriesClose/Validation-PaRMMoSaHN): erythritol biosynthesis II
Organism: an organism or community that the file does not name
4 reactions and 3 genes.

reaction | equation | compartment | EC | gene rule | PMID
Ethanol:NADP+ oxidoreductase | NADP + Ethanol ⇌ H+ + NADPH + Acetaldehyde | cytosol | 1.1.1.2 | BCPNCO_16855 or BCPNCO_16860 or BCPNCO_17335 | -
Glycerol:NADP+ oxidoreductase | NADP + Glycerol ⇌ H+ + NADPH + D-Glyceraldehyde | cytosol | 1.1.1.2 | BCPNCO_16855 or BCPNCO_16860 or BCPNCO_17335 | -
indole-3-ethanol:NADP+ oxidoreductase | NADP + Tryptophol ⇌ H+ + NADPH + Indoleacetaldehyde | cytosol | 1.1.1.2 | BCPNCO_16855 or BCPNCO_16860 or BCPNCO_17335 | -
6-Hydroxyhexanoate:NADP+ oxidoreductase | NADP + 6-Hydroxyhexanoate ⇌ H+ + NADPH + 6-Oxohexanoate | cytosol | 1.1.1.2 | BCPNCO_16855 or BCPNCO_16860 or BCPNCO_17335 | -

Genes: BCPNCO_16855, BCPNCO_16860, BCPNCO_17335